iIS312_Amastigote_20260219_4274 (ranaabarghout/kinGEMs): genome-scale metabolic model of an organism or community that the file does not name
File iIS312_Amastigote_20260219_4274.xml in the GitHub repository ranaabarghout/kinGEMs.

The model has 803 reactions, 606 metabolites and 312 genes. Metabolites by compartment: cytosol 265, mitochondria 150, peroxisome/glyoxysome 82, extracellular space 46, nucleus 33, endoplasmic reticulum 30.
The model file names no subsystems; reactions are grouped by the subsystem or pathway that their identifiers have in BiGG, VMH, KEGG or MetaCyc, so a group may be only a fragment of its pathway.

Subsystems (reactions, genes):
- Transport: 127, 0
- Reactions with no subsystem: 125, 97
- Exchange and demand reactions: 86, 0
- Transport, extracellular: 40, 1
- Transport, Mitochondrial: 35, 0
- Purine metabolism: 30, 33
- Glycolysis / Gluconeogenesis: 28, 30
- Fatty acid biosynthesis: 24, 10
- Nucleotide Salvage Pathway: 23, 26
- Glycerophospholipid metabolism: 22, 19
- Pentose phosphate pathway: 19, 13
- tRNA charging: 17, 20
- Transport, Peroxisomal: 15, 0
- Transport, Nuclear: 14, 0
- Fatty Acid Degradation: 14, 10
- Citric Acid Cycle: 13, 15
- Transport, Glycosomal: 11, 0
- Oxidative Phosphorylation: 10, 24
- Pyruvate metabolism: 9, 9
- Glutamate metabolism: 8, 7
- Other: 8, 3
- Inositol phosphate metabolism: 8, 18
- Pyrimidine metabolism: 8, 3
- Steroid biosynthesis: 8, 8
- Arginine and proline metabolism: 7, 7
- Alanine and Aspartate Metabolism: 6, 7
- Alternate Carbon Metabolism: 6, 7
- Cysteine Metabolism: 6, 5
- Transport, Endoplasmic Reticular: 6, 0
- Cell Envelope Biosynthesis: 5, 6
- Purine and Pyrimidine Biosynthesis: 5, 7
- Cofactor and Prosthetic Group Biosynthesis: 5, 5
- Sphingolipid metabolism: 5, 10
- Valine, leucine and isoleucine degradation: 4, 4
- Glutathione metabolism: 4, 3
- Aminosugars metabolism: 3, 3
- Valine, leucine, and isoleucine metabolism: 3, 4
- Glycine, serine and threonine metabolism: 3, 3
- Fructose and mannose metabolism: 3, 4
- Methionine Metabolism: 3, 4
- Proline Metabolism: 2, 1
- Anaplerotic Reactions: 2, 2
- C4 photosynthetic carbon assimilation cycle, NAD-ME type: 2, 0
- Fatty acid synthesis: 2, 3
- Galactose metabolism: 2, 3
- Threonine and Lysine Metabolism: 2, 2
- Purine catabolism: 1, 1
- glycerol degradation I: 1, 0
- Caprolactam degradation: 1, 1
- type IV lipoteichoic acid biosynthesis (S. pneumoniae): 1, 0
- Pentose and glucuronate interconversions: 1, 1
- Tyrosine metabolism: 1, 2
- Biomass and maintenance functions: 1, 0
- Fatty acid activation: 1, 7
- NAD Metabolism: 1, 1
- Urea cycle/amino group metabolism: 1, 1
- Glycerolipid metabolism: 1, 1
- Glyoxylate Metabolism: 1, 1
- Nicotinate and nicotinamide metabolism: 1, 1
- Nitrogen metabolism: 1, 1
- Streptomycin biosynthesis: 1, 1

Biomass reaction BIOMASS_t_cruzi: 1.241 3-Phospho-D-glycerate + 2.097 Acetyl-CoA + 1.236 2-Oxoglutarate + 0.4281 L-Alanine + 0.2557 L-Arginine + 0.0932 L-Asparagine + 0.1728 L-Aspartate + 35.115 ATP C10H12N5O13P3 + 0.0672 L-Cysteine + 0.397 D-Erythrose 4-phosphate + 0.0565 Ergosterol + 0.428 Glyceraldehyde 3-phosphate + 0.712 Beta D glucose 6 phosphate C6H11O9P + 0.1458 L-Glutamine + 0.2134 L-Glutamate + 0.2297 Glycine + 0.1023 GMP + 33.475 H2O + 0.096 L-Histidine + 0.106 L-Isoleucine + 0.3271 L-Leucine + 0.1184 L-Lysine + 0.0804 L-Methionine + 3.015 Nicotinamide adenine dinucleotide + 14.405 Nicotinamide adenine dinucleotide phosphate - reduced + 8.066 Ammonium + 1.785 Oxaloacetate + 0.642 Phosphoenolpyruvate + 0.1049 L-Phenylalanine + 0.2059 L-Proline + 2.994 Pyruvate + 0.445 Alpha-D-Ribose 5-phosphate + 0.3193 L-Serine + 0.2134 L-Threonine + 0.0593 UMP + 0.255 L-Valine => 35.115 ADP C10H12N5O10P2 + 2.852 CO2 + 2.097 Coenzyme A + 33.475 H+ + 3.015 Nicotinamide adenine dinucleotide - reduced + 14.405 Nicotinamide adenine dinucleotide phosphate + 33.475 Phosphate